One subsystem of Escherichia_8 (cgj-tang/MAMBO_MCMC_run), a genome-scale metabolic model of Escherichia coli O157:H7 str. EC4024: 5 reactions and 6 genes.
The model file names no subsystems; reactions are grouped by the subsystem or pathway that their identifiers have in BiGG, VMH, KEGG or MetaCyc, so a group may be only a fragment of its pathway.

1. N6-D-Biotinyl-L-lysine amidohydrolase, EC 3.5.1.12
   H2O + Biocytin ⇌ L-Lysine + BIOT  (cytosol_0)
   Genes: fig|444454.5.peg.3994

2. Biotin sulfoxide reductase
   NADPH + H+ + d-biotin d-sulfoxide ⇌ H2O + NADP + BIOT  (cytosol_0)
   Genes: fig|444454.5.peg.3529

3. 6 Carboxyhexanoyl CoA L alanine C carboxyhexanoyltransferase decarboxylating, EC 2.3.1.47
   L-Alanine + H+ + Pimeloyl-CoA → CoA + CO2 + 8-Amino-7-oxononanoate  (cytosol_0)
   Genes: fig|444454.5.peg.5345

4. S-Adenosyl-L-methionine:8-amino-7-oxononanoate aminotransferase, EC 2.6.1.62
   S-Adenosyl-L-methionine + 8-Amino-7-oxononanoate ⇌ 7-8-Diaminononanoate + S-Adenosyl-4-methylthio-2-oxobutanoate  (cytosol_0)
   Genes: fig|444454.5.peg.5343

5. 7,8-Diaminononanoate:carbon-dioxide cyclo-ligase, EC 6.3.3.3
   ATP + CO2 + 7-8-Diaminononanoate → ADP + Phosphate + 3 H+ + Dethiobiotin  (cytosol_0)
   Genes: (fig|444454.5.peg.5577) or (fig|444454.5.peg.5347)

Subsystem: Biotin metabolism